Metabolic pathways - Vibrio cholerae O1 LMA3984-4 (part 5 of 8)
KEGG pathway vcl01100
Organism: Vibrio cholerae O1 LMA3984-4 (Prokaryotes > Bacteria > other Gammaproteobacteria > Vibrio)
Genes are placed on KEGG's reference pathway by orthology. The organism may not use every step.
Only part of this genome's gene assignments is listed here.

Shikimate pathway, phosphoenolpyruvate + erythrose-4P => chorismate (module M00022, partly present)
1. Phosphoenolpyruvate + D-Erythrose 4-phosphate <=> 2-Dehydro-3-deoxy-D-arabino-heptonate 7-phosphate. Phosphoenolpyruvate + D-Erythrose 4-phosphate + H2O <=> 2-Dehydro-3-deoxy-D-arabino-heptonate 7-phosphate + Orthophosphate (R01826, EC 2.5.1.54). Catalysed by 3-deoxy-7-phosphoheptulonate synthase: VCLMA_A0615, VCLMA_A1305, VCLMA_B0788.
2. 2-Dehydro-3-deoxy-D-arabino-heptonate 7-phosphate <=> 3-Dehydroquinate. 2-Dehydro-3-deoxy-D-arabino-heptonate 7-phosphate <=> 3-Dehydroquinate + Orthophosphate (R03083, EC 4.2.3.4). Catalysed by 3-dehydroquinate synthase: VCLMA_A2323.
3. 3-Dehydroquinate <=> 3-Dehydroshikimate. 3-Dehydroquinate <=> 3-Dehydroshikimate + H2O (R03084, EC 4.2.1.10). Catalysed by 3-dehydroquinate dehydratase II: VCLMA_A0261.
4. 3-Dehydroshikimate <=> Shikimate. Shikimate + NADP+ <=> 3-Dehydroshikimate + NADPH + H+ (R02413, EC 1.1.1.25). Catalysed by shikimate dehydrogenase: aroE (VCLMA_A0053).
5. Shikimate <=> Shikimate 3-phosphate. ATP + Shikimate <=> ADP + Shikimate 3-phosphate (R02412, EC 2.7.1.71). Catalysed by shikimate kinase: VCLMA_A2324.
6. Shikimate 3-phosphate <=> 5-O-(1-Carboxyvinyl)-3-phosphoshikimate. Reaction R03460.
7. 5-O-(1-Carboxyvinyl)-3-phosphoshikimate <=> Chorismate. 5-O-(1-Carboxyvinyl)-3-phosphoshikimate <=> Chorismate + Orthophosphate (R01714, EC 4.2.3.5). Catalysed by chorismate synthase: VCLMA_A1849.

Tryptophan biosynthesis, chorismate => tryptophan (module M00023, partly present)
1. Chorismate <=> Anthranilate. Chorismate + Ammonia <=> Anthranilate + Pyruvate + H2O (R00985, EC 4.1.3.27). Catalysed by anthranilate synthase component I: VCLMA_A1027; anthranilate synthase component II: VCLMA_A1026. Alternatively: Chorismate + L-Glutamine <=> Anthranilate + Pyruvate + L-Glutamate (R00986, EC 4.1.3.27). Catalysed by anthranilate synthase component I: VCLMA_A1027; anthranilate synthase component II: VCLMA_A1026.
2. Anthranilate <=> N-(5-Phospho-D-ribosyl)anthranilate. Reaction R01073.
3. N-(5-Phospho-D-ribosyl)anthranilate <=> 1-(2-Carboxyphenylamino)-1-deoxy-D-ribulose 5-phosphate (R03509, EC 5.3.1.24). Catalysed by indole-3-glycerol phosphate synthase / phosphoribosylanthranilate isomerase: VCLMA_A1024.
4. 1-(2-Carboxyphenylamino)-1-deoxy-D-ribulose 5-phosphate <=> Indoleglycerol phosphate. 1-(2-Carboxyphenylamino)-1-deoxy-D-ribulose 5-phosphate <=> Indoleglycerol phosphate + CO2 + H2O (R03508, EC 4.1.1.48). Catalysed by indole-3-glycerol phosphate synthase / phosphoribosylanthranilate isomerase: VCLMA_A1024.
5. Indoleglycerol phosphate <=> L-Tryptophan. L-Serine + Indoleglycerol phosphate <=> L-Tryptophan + D-Glyceraldehyde 3-phosphate + H2O (R02722, EC 4.2.1.20). Catalysed by tryptophan synthase alpha chain: VCLMA_A1022; tryptophan synthase beta chain: VCLMA_A1023.

Pantothenate biosynthesis, valine/L-aspartate => pantothenate (module M00119, partly present)
1. L-Valine <=> 3-Methyl-2-oxobutanoic acid. Reaction R01214 (ilv4), as in step 5 of module M00019.
2. 3-Methyl-2-oxobutanoic acid <=> 2-Dehydropantoate. 5,10-Methylenetetrahydrofolate + 3-Methyl-2-oxobutanoic acid + H2O <=> Tetrahydrofolate + 2-Dehydropantoate (R01226, EC 2.1.2.11). Catalysed by 3-methyl-2-oxobutanoate hydroxymethyltransferase: VCLMA_A0515.
3. 2-Dehydropantoate <=> (R)-Pantoate. (R)-Pantoate + NADP+ <=> 2-Dehydropantoate + NADPH + H+ (R02472, EC 1.1.1.169). Catalysed by 2-dehydropantoate 2-reductase: VCLMA_A2026.
4. New starting compound: L-Aspartate <=> beta-Alanine. L-Aspartate <=> beta-Alanine + CO2 (R00489, EC 4.1.1.11). Catalysed by aspartate 1-decarboxylase: VCLMA_A1003.
5. (R)-Pantoate + beta-Alanine <=> Pantothenate. ATP + (R)-Pantoate + beta-Alanine <=> AMP + Diphosphate + Pantothenate (R02473, EC 6.3.2.1). Catalysed by pantoate--beta-alanine ligase: VCLMA_A0514.

Pyrimidine deoxyribonucleotide biosynthesis, UDP => dTTP (module M00938, partly present)
1. UDP <=> dUDP. Reaction R02018 (VCLMA_A1100, VCLMA_A1099), as in step 7 of module M00053.
2. dUDP <=> dUTP. Reaction R02331 (VCLMA_A0668), as in step 8 of module M00053.
3. dUTP <=> dUMP. Reaction R02100.
4. dUMP <=> dTMP. dUMP + 5,10-Methylenetetrahydrofolate <=> Dihydrofolate + dTMP (R02101, EC 2.1.1.45). Catalysed by thymidylate synthase: VCLMA_A0597.
5. dTMP <=> dTDP. ATP + dTMP <=> ADP + dTDP (R02094, EC 2.7.4.9). Catalysed by dTMP kinase: VCLMA_A1755.
6. dTDP <=> dTTP. ATP + dTDP <=> ADP + dTTP (R02093, EC 2.7.4.6). Catalysed by nucleoside-diphosphate kinase: VCLMA_A0668.

Methylcitrate cycle (module M00982, partly present)
1. Oxaloacetate + Propanoyl-CoA <=> 2-Methylcitrate. Reaction R00931.
2. 2-Methylcitrate <=> 2-Methyl-trans-aconitate. Reaction R11263.
3. 2-Methyl-trans-aconitate <=> (Z)-But-2-ene-1,2,3-tricarboxylate. Reaction R11264.
4. (Z)-But-2-ene-1,2,3-tricarboxylate <=> (2S,3R)-3-Hydroxybutane-1,2,3-tricarboxylate. (2S,3R)-3-Hydroxybutane-1,2,3-tricarboxylate <=> (Z)-But-2-ene-1,2,3-tricarboxylate + H2O (R04425, EC 4.2.1.99). Catalysed by aconitate hydratase 2 / 2-methylisocitrate dehydratase: VCLMA_A0525.
5. (2S,3R)-3-Hydroxybutane-1,2,3-tricarboxylate <=> Succinate. (2S,3R)-3-Hydroxybutane-1,2,3-tricarboxylate <=> Pyruvate + Succinate (R00409, EC 4.1.3.30). Catalysed by methylisocitrate lyase: VCLMA_A1176.
6. Succinate <=> Fumarate. Reaction R02164 (VCLMA_A1825, VCLMA_A1824, VCLMA_A1827, VCLMA_A1826, VCLMA_A2347, VCLMA_A2348, VCLMA_A2349, VCLMA_A2350), as in step 8 of module M00009.
7. Fumarate <=> (S)-Malate. Reaction R01082 (VCLMA_A1146, VCLMA_A1365), as in step 9 of module M00009.
8. (S)-Malate <=> Oxaloacetate. Reaction R00342 (VCLMA_A0390), as in step 10 of module M00009.

Tyrosine degradation, tyrosine => homogentisate (module M00044, partly present)
1. L-Tyrosine <=> 3-(4-Hydroxyphenyl)pyruvate. Reaction R00734 (VCLMA_B0312, VCLMA_A0988, VCLMA_A1136), as in step 3 of module M00025.
2. 3-(4-Hydroxyphenyl)pyruvate <=> Homogentisate. 3-(4-Hydroxyphenyl)pyruvate + Oxygen <=> Homogentisate + CO2 (R02521, EC 1.13.11.27). Catalysed by 4-hydroxyphenylpyruvate dioxygenase: VCLMA_A1183.
3. Homogentisate <=> 4-Maleylacetoacetate. Reaction R02519.
4. 4-Maleylacetoacetate <=> 4-Fumarylacetoacetate (R03181, EC 5.2.1.2). Catalysed by maleylacetoacetate isomerase: VCLMA_A1186.
5. 4-Fumarylacetoacetate <=> Acetoacetate + Fumarate. Acetoacetate + Fumarate <=> 4-Fumarylacetoacetate + H2O (R01364, EC 3.7.1.2). Catalysed by fumarylacetoacetate (FAA) hydrolase: VCLMA_A1185.

Molybdenum cofactor biosynthesis, GTP => molybdenum cofactor (module M00880, partly present)
1. GTP <=> (8S)-3',8-Cyclo-7,8-dihydroguanosine 5'-triphosphate. GTP + S-Adenosyl-L-methionine + Reduced acceptor <=> (8S)-3',8-Cyclo-7,8-dihydroguanosine 5'-triphosphate + 5'-Deoxyadenosine + L-Methionine + Acceptor (R09394, EC 4.1.99.22). Catalysed by GTP 3',8-cyclase: VCLMA_A0880.
2. (8S)-3',8-Cyclo-7,8-dihydroguanosine 5'-triphosphate <=> Precursor Z. (8S)-3',8-Cyclo-7,8-dihydroguanosine 5'-triphosphate + H2O <=> Precursor Z + Diphosphate (R11372, EC 4.6.1.17). Catalysed by cyclic pyranopterin monophosphate synthase: VCLMA_A0882.
3. Precursor Z <=> Molybdopterin. Precursor Z + 2 Thiocarboxy-[sulfur-carrier protein] <=> Molybdopterin + 2 Sulfur-carrier protein (R09395, EC 2.8.1.12). Catalysed by molybdopterin synthase catalytic subunit: VCLMA_A0884.
4. Molybdopterin <=> Adenylated molybdopterin. Reaction R09726.
5. Adenylated molybdopterin <=> Molybdoenzyme molybdenum cofactor. Adenylated molybdopterin + Molybdate <=> Molybdoenzyme molybdenum cofactor + AMP + H2O (R09735, EC 2.10.1.1). Catalysed by molybdopterin molybdotransferase: VCLMA_A1325.

Adenine ribonucleotide degradation, AMP => Urate (module M00958, partly present)
1. AMP <=> IMP. Reaction R00181.
2. IMP <=> Inosine. IMP + H2O <=> Inosine + Orthophosphate (R01126, EC 3.1.3.5). Catalysed by 5'-nucleotidase: VCLMA_B0341; 5'/3'-nucleotidase: VCLMA_A0462; 5'-nucleotidase / UDP-sugar diphosphatase: VCLMA_A1901.
3. From the substrate of step 1: AMP <=> Adenosine. AMP + H2O <=> Adenosine + Orthophosphate (R00183, EC 3.1.3.5). Catalysed by 5'-nucleotidase: VCLMA_B0341; 5'/3'-nucleotidase: VCLMA_A0462; 5'-nucleotidase / UDP-sugar diphosphatase: VCLMA_A1901.
4. Adenosine <=> Inosine. Adenosine + H2O <=> Inosine + Ammonia (R01560, EC 3.5.4.4). Catalysed by adenosine deaminase: VCLMA_A2441; purine-nucleoside/S-methyl-5'-thioadenosine phosphorylase / adenosine deaminase: VCLMA_A0629.
5. Inosine <=> Hypoxanthine. Inosine + Orthophosphate <=> Hypoxanthine + alpha-D-Ribose 1-phosphate (R01863, EC 2.4.2.1). Catalysed by purine-nucleoside phosphorylase: VCLMA_A2058, VCLMA_B0046; purine-nucleoside/S-methyl-5'-thioadenosine phosphorylase / adenosine deaminase: VCLMA_A0629; purine/pyrimidine-nucleoside phosphorylase: VCLMA_B0725.
6. Hypoxanthine <=> Xanthine. Reaction R01768 or R01769.
7. Xanthine <=> Urate. Reaction R02103 or R02107.

Isoleucine biosynthesis, pyruvate => 2-oxobutanoate (module M00535, partly present)
1. Pyruvate <=> (R)-2-Methylmalate. Reaction R07399.
2. (R)-2-Methylmalate <=> 2-Methylmaleate. (R)-2-Methylmalate <=> 2-Methylmaleate + H2O (R03896, EC 4.2.1.35). Catalysed by 3-isopropylmalate/(R)-2-methylmalate dehydratase large subunit: VCLMA_A2193; 3-isopropylmalate/(R)-2-methylmalate dehydratase small subunit: VCLMA_A2194.
3. 2-Methylmaleate <=> D-erythro-3-Methylmalate. 2-Methylmaleate + H2O <=> D-erythro-3-Methylmalate (R03898, EC 4.2.1.35). Catalysed by 3-isopropylmalate/(R)-2-methylmalate dehydratase large subunit: VCLMA_A2193; 3-isopropylmalate/(R)-2-methylmalate dehydratase small subunit: VCLMA_A2194.
4. D-erythro-3-Methylmalate <=> 2-Oxobutanoate. 2-Oxobutanoate + CO2 + NADH + H+ <=> D-erythro-3-Methylmalate + NAD+ (R00994, EC 1.1.1.85). Catalysed by 3-isopropylmalate dehydrogenase: VCLMA_A2192.

Cysteine biosynthesis, methionine => cysteine (module M00609, partly present)
1. L-Methionine <=> S-Adenosyl-L-methionine. Orthophosphate + Diphosphate + S-Adenosyl-L-methionine <=> ATP + L-Methionine + H2O (R00177, EC 2.5.1.6). Catalysed by S-adenosylmethionine synthetase: VCLMA_A0430.
2. S-Adenosyl-L-methionine <=> S-Adenosyl-L-homocysteine. Reaction R10404.
3. S-Adenosyl-L-homocysteine <=> S-Ribosyl-L-homocysteine. S-Adenosyl-L-homocysteine + H2O <=> S-Ribosyl-L-homocysteine + Adenine (R00194, EC 3.2.2.9). Catalysed by adenosylhomocysteine nucleosidase: VCLMA_A2088.
4. S-Ribosyl-L-homocysteine <=> L-Homocysteine. S-Ribosyl-L-homocysteine <=> (S)-4,5-Dihydroxypentane-2,3-dione + L-Homocysteine (R01291, EC 4.4.1.21). Catalysed by S-ribosylhomocysteine lyase: VCLMA_A0484.
5. L-Homocysteine <=> L-Cystathionine. Reaction R10305.
6. L-Cystathionine <=> L-Cysteine. Reaction R01001.

Arginine succinyltransferase pathway, arginine => glutamate (module M00879, partly present)
1. L-Arginine <=> N2-Succinyl-L-arginine. Succinyl-CoA + L-Arginine <=> CoA + N2-Succinyl-L-arginine (R00832, EC 2.3.1.109). Catalysed by arginine N-succinyltransferase: VCLMA_A2312.
2. N2-Succinyl-L-arginine <=> N2-Succinyl-L-ornithine. Reaction R04189.
3. N2-Succinyl-L-ornithine <=> N-Succinyl-L-glutamate 5-semialdehyde. Reaction R04217.
4. N-Succinyl-L-glutamate 5-semialdehyde <=> N-Succinyl-L-glutamate. N-Succinyl-L-glutamate 5-semialdehyde + NAD+ + H2O <=> N-Succinyl-L-glutamate + NADH + H+ (R05049, EC 1.2.1.71). Catalysed by succinylglutamic semialdehyde dehydrogenase: VCLMA_A2311.
5. N-Succinyl-L-glutamate <=> L-Glutamate. N-Succinyl-L-glutamate + H2O <=> L-Glutamate + Succinate (R00411, EC 3.5.1.96). Catalysed by succinylglutamate desuccinylase: VCLMA_A1088.

Thiamine salvage pathway, HMP/HET => TMP (module M00899, partly present)
1. 5-(2-Hydroxyethyl)-4-methylthiazole <=> 4-Methyl-5-(2-phosphooxyethyl)thiazole. Reaction R04448.
2. New starting compound: 4-Amino-5-hydroxymethyl-2-methylpyrimidine <=> 4-Amino-2-methyl-5-(phosphooxymethyl)pyrimidine. ATP + 4-Amino-5-hydroxymethyl-2-methylpyrimidine <=> ADP + 4-Amino-2-methyl-5-(phosphooxymethyl)pyrimidine (R03471, EC 2.7.1.49). Catalysed by hydroxymethylpyrimidine/phosphomethylpyrimidine kinase: VCLMA_A1138.
3. 4-Amino-2-methyl-5-(phosphooxymethyl)pyrimidine <=> 4-Amino-5-hydroxymethyl-2-methylpyrimidine diphosphate. Reaction R04509 (VCLMA_A1138), as in step 7 of module M00127.
4. 4-Amino-5-hydroxymethyl-2-methylpyrimidine diphosphate + 4-Methyl-5-(2-phosphooxyethyl)thiazole <=> Thiamin monophosphate. 4-Amino-5-hydroxymethyl-2-methylpyrimidine diphosphate + 4-Methyl-5-(2-phosphooxyethyl)thiazole <=> Diphosphate + Thiamin monophosphate (R03223, EC 2.5.1.3). Catalysed by thiamine-phosphate pyrophosphorylase: thiE.

C10-C20 isoprenoid biosynthesis, bacteria (module M00364, partly present)
1. Dimethylallyl diphosphate + Isopentenyl diphosphate <=> Geranyl diphosphate. Dimethylallyl diphosphate + Isopentenyl diphosphate <=> Diphosphate + Geranyl diphosphate (R01658, EC 2.5.1.1). Catalysed by farnesyl diphosphate synthase: VCLMA_A0761.
2. Geranyl diphosphate + Isopentenyl diphosphate <=> trans,trans-Farnesyl diphosphate. Geranyl diphosphate + Isopentenyl diphosphate <=> Diphosphate + trans,trans-Farnesyl diphosphate (R02003, EC 2.5.1.10). Catalysed by farnesyl diphosphate synthase: VCLMA_A0761.
3. trans,trans-Farnesyl diphosphate + Isopentenyl diphosphate <=> Geranylgeranyl diphosphate. Reaction R02061.

Polyamine biosynthesis, arginine => agmatine => putrescine => spermidine (module M00133, partly present)
1. L-Arginine <=> Agmatine. L-Arginine <=> Agmatine + CO2 (R00566, EC 4.1.1.19). Catalysed by arginine decarboxylase: VCLMA_B0592.
2. Agmatine <=> Putrescine. Agmatine + H2O <=> Putrescine + Urea (R01157, EC 3.5.3.11). Catalysed by agmatinase: VCLMA_B0591.
3. New starting compound: S-Adenosyl-L-methionine <=> S-Adenosylmethioninamine. Reaction R00178.
4. S-Adenosylmethioninamine + Putrescine <=> Spermidine. Reaction R01920.

Acylglycerol degradation (module M00098, partly present)
1. Triacylglycerol <=> 1,2-Diacyl-sn-glycerol. Triacylglycerol + H2O <=> 1,2-Diacyl-sn-glycerol + Fatty acid (R02250, EC 3.1.1.3). Catalysed by triacylglycerol lipase: VCLMA_B0195.
2. 1,2-Diacyl-sn-glycerol <=> 1-Acylglycerol. 1,2-Diacyl-sn-glycerol + H2O <=> 1-Acylglycerol + Fatty acid (R02687, EC 3.1.1.3). Catalysed by triacylglycerol lipase: VCLMA_B0195.
3. 1-Acylglycerol <=> Glycerol. Reaction R01351.

Dissimilatory nitrate reduction, nitrate => ammonia (module M00530, partly present)
1. Nitrate <=> Nitrite. Nitrite + Acceptor + H2O <=> Nitrate + Reduced acceptor (R00798, EC 1.7.99.-). Catalysed by nitrate reductase (cytochrome): VCLMA_B0464; nitrate reductase (cytochrome), electron transfer subunit: VCLMA_B0465. Alternatively: 2 Ferrocytochrome + Nitrate <=> 2 Ferricytochrome + Nitrite + H2O (R03071, EC 1.9.6.1). Catalysed by nitrate reductase (cytochrome): VCLMA_B0464.
2. Nitrite <=> Ammonia. Reaction R00787 or R05712.

Glycogen degradation, glycogen => glucose-6P (module M00855, partly present)
1. Starch <=> D-Glucose 1-phosphate. Starch + Orthophosphate <=> Amylose + D-Glucose 1-phosphate (R02111, EC 2.4.1.1). Catalysed by glycogen phosphorylase: VCLMA_B0011; 4-alpha-glucanotransferase: VCLMA_B0012.
2. D-Glucose 1-phosphate <=> D-Glucose 6-phosphate (R08639, EC 5.4.2.2). Catalysed by phosphoglucomutase: VCLMA_A1831.

Guanine ribonucleotide degradation, GMP => Urate (module M00959, partly present)
1. GMP <=> Guanosine. GMP + H2O <=> Guanosine + Orthophosphate (R01227, EC 3.1.3.5). Catalysed by 5'-nucleotidase: VCLMA_B0341; 5'/3'-nucleotidase: VCLMA_A0462; 5'-nucleotidase / UDP-sugar diphosphatase: VCLMA_A1901.
2. Guanosine <=> Guanine. Guanosine + Orthophosphate <=> Guanine + alpha-D-Ribose 1-phosphate (R02147, EC 2.4.2.1). Catalysed by purine-nucleoside phosphorylase: VCLMA_A2058, VCLMA_B0046; purine-nucleoside/S-methyl-5'-thioadenosine phosphorylase / adenosine deaminase: VCLMA_A0629; purine/pyrimidine-nucleoside phosphorylase: VCLMA_B0725.
3. Guanine <=> Xanthine. Reaction R01676.
4. Xanthine <=> Urate. Reaction R02103 or R02107.

GDP-DDmanHep biosynthesis, sedoheptulose-7P => GDP-DDmanHep (module M01028, partly present)
1. Sedoheptulose 7-phosphate <=> D-glycero-alpha-D-manno-Heptose 7-phosphate (R09769, EC 5.3.1.28). Catalysed by D-sedoheptulose 7-phosphate isomerase: VCLMA_A1954.
2. D-glycero-alpha-D-manno-Heptose 7-phosphate <=> D-glycero-alpha-D-manno-Heptose 1,7-bisphosphate. Reaction R09770.
3. D-glycero-alpha-D-manno-Heptose 1,7-bisphosphate <=> D-glycero-alpha-D-manno-Heptose 1-phosphate. D-glycero-alpha-D-manno-Heptose 1,7-bisphosphate + H2O <=> D-glycero-alpha-D-manno-Heptose 1-phosphate + Orthophosphate (R09771, EC 3.1.3.83). Catalysed by D-glycero-D-manno-heptose 1,7-bisphosphate phosphatase: VCLMA_A0778.
4. D-glycero-alpha-D-manno-Heptose 1-phosphate <=> GDP-D-glycero-alpha-D-manno-heptose. Reaction R09772.

UDP-QuiNAc biosynthesis, UDP-GlcNAc => UDP-QuiNAc (module M01009, partly present)
1. UDP-N-acetyl-alpha-D-glucosamine <=> UDP-2-acetamido-4-dehydro-2,6-dideoxyglucose. Reaction R10266.
2. UDP-2-acetamido-4-dehydro-2,6-dideoxyglucose <=> UDP-2-acetamido-2,6-dideoxy-alpha-D-glucose. UDP-2-acetamido-4-dehydro-2,6-dideoxyglucose + NADPH + H+ <=> UDP-2-acetamido-2,6-dideoxy-alpha-D-glucose + NADP+ (R12556, EC 1.1.1.426). Catalysed by UDP-N-acetyl-alpha-D-quinovosamine dehydrogenase: VCLMA_A0228. Alternatively: UDP-2-acetamido-4-dehydro-2,6-dideoxyglucose + NADH + H+ <=> UDP-2-acetamido-2,6-dideoxy-alpha-D-glucose + NAD+ (R12760, EC 1.1.1.426). Catalysed by UDP-N-acetyl-alpha-D-quinovosamine dehydrogenase: VCLMA_A0228.

Further reactions
- 3-Hydroxypropionyl-CoA <=> Propenoyl-CoA. 3-Hydroxypropionyl-CoA <=> Propenoyl-CoA + H2O (R03045, EC 4.2.1.17). Catalysed by 3-hydroxyacyl-CoA dehydrogenase / enoyl-CoA hydratase / 3-hydroxybutyryl-CoA epimerase: VCLMA_A0903; 3-hydroxyacyl-CoA dehydrogenase / enoyl-CoA hydratase / 3-hydroxybutyryl-CoA epimerase / enoyl-CoA isomerase: VCLMA_A2448.
- Propenoyl-CoA <=> Propanoyl-CoA. Propanoyl-CoA + NADP+ <=> Propenoyl-CoA + NADPH + H+ (R00919, EC 1.3.1.-). Catalysed by acrylyl-CoA reductase (NADPH): yhdH (VCLMA_A0024).
- Acetaldehyde <=> Acetyl-CoA. Acetaldehyde + CoA + NAD+ <=> Acetyl-CoA + NADH + H+ (R00228, EC 1.2.1.10). Catalysed by acetaldehyde dehydrogenase / alcohol dehydrogenase: VCLMA_A1771.
- 3-Oxo-OPC8-CoA <=> OPC6-CoA. OPC6-CoA + Acetyl-CoA <=> CoA + 3-Oxo-OPC8-CoA (R07891, EC 2.3.1.16). Catalysed by acetyl-CoA acyltransferase: VCLMA_A0902, VCLMA_A2449.
- 3-Oxo-OPC6-CoA <=> OPC4-CoA. OPC4-CoA + Acetyl-CoA <=> CoA + 3-Oxo-OPC6-CoA (R07895, EC 2.3.1.16). Catalysed by acetyl-CoA acyltransferase: VCLMA_A0902, VCLMA_A2449.
- 3-Oxo-OPC4-CoA <=> (+)-7-Isojasmonic acid CoA. (+)-7-Isojasmonic acid CoA + Acetyl-CoA <=> CoA + 3-Oxo-OPC4-CoA (R07899, EC 2.3.1.16). Catalysed by acetyl-CoA acyltransferase: VCLMA_A0902, VCLMA_A2449.
- Acetoacetyl-CoA <=> (R)-3-Hydroxybutanoyl-CoA. (R)-3-Hydroxybutanoyl-CoA + NADP+ <=> Acetoacetyl-CoA + NADPH + H+ (R01977, EC 1.1.1.36). Catalysed by acetoacetyl-CoA reductase: VCLMA_B0478.
- 2-Oxoglutarate <=> L-Glutamate. L-Glutamate + NADP+ + H2O <=> 2-Oxoglutarate + Ammonia + NADPH + H+ (R00248, EC 1.4.1.13). Catalysed by glutamate synthase (NADPH) large chain: VCLMA_A2083, VCLMA_A2085; glutamate synthase (NADPH) small chain: VCLMA_A2084, VCLMA_A2086.
- 5'-Methylthioadenosine <=> 5-Methylthio-D-ribose. 5'-Methylthioadenosine + H2O <=> Adenine + 5-Methylthio-D-ribose (R01401, EC 3.2.2.9). Catalysed by adenosylhomocysteine nucleosidase: VCLMA_A2088.
- 5'-Methylthioadenosine <=> S-Methyl-5-thio-D-ribose 1-phosphate. 5'-Methylthioadenosine + Orthophosphate <=> Adenine + S-Methyl-5-thio-D-ribose 1-phosphate (R01402, EC 2.4.2.28). Catalysed by purine-nucleoside/S-methyl-5'-thioadenosine phosphorylase / adenosine deaminase: VCLMA_A0629.
- 4-Methylthio-2-oxobutanoic acid <=> L-Methionine. 4-Methylthio-2-oxobutanoic acid + L-Glutamate <=> L-Methionine + 2-Oxoglutarate (R07396, EC 2.6.1.57). Catalysed by aromatic-amino-acid transaminase: VCLMA_A1136.
- (S)-3-Hydroxy-3-methylglutaryl-CoA <=> (R)-Mevalonate. (R)-Mevalonate + CoA + 2 NADP+ <=> (S)-3-Hydroxy-3-methylglutaryl-CoA + 2 NADPH + 2 H+ (R02082, EC 1.1.1.34). Catalysed by hydroxymethylglutaryl-CoA reductase (NADPH): VCLMA_B0508.
- trans-Anhydromevalonate 5-phosphate <=> Isopentenyl phosphate. trans-Anhydromevalonate 5-phosphate <=> Isopentenyl phosphate + CO2 (R12895, EC 4.1.1.126). Catalysed by flavin prenyltransferase: VCLMA_A2239.
- 5-Oxopentanoate <=> Glutarate. 5-Oxopentanoate + NAD+ + H2O <=> Glutarate + NADH + H+ (R02401, EC 1.2.1.20). Catalysed by succinate-semialdehyde dehydrogenase / glutarate-semialdehyde dehydrogenase: VCLMA_A1527.
- (S)-2-Hydroxyglutarate <=> 2-Oxoglutarate. (S)-2-Hydroxyglutarate + Quinone <=> 2-Oxoglutarate + Hydroquinone (R12217, EC 1.1.5.13). Catalysed by (S)-2-hydroxyglutarate dehydrogenase: VCLMA_B0130.
- 2-Phosphoglycolate <=> Glycolate. 2-Phosphoglycolate + H2O <=> Glycolate + Orthophosphate (R01334, EC 3.1.3.18). Catalysed by phosphoglycolate phosphatase: VCLMA_A2319.
- Glyoxylate + L-Glutamate <=> 2-Oxoglutarate + Glycine. Glycine + 2-Oxoglutarate <=> Glyoxylate + L-Glutamate (R00372, EC 2.6.1.44). Catalysed by alanine-glyoxylate transaminase / serine-glyoxylate transaminase / serine-pyruvate transaminase: VCLMA_A0350.
- Glyoxylate <=> Glycine. L-Alanine + Glyoxylate <=> Pyruvate + Glycine (R00369, EC 2.6.1.44). Catalysed by alanine-glyoxylate transaminase / serine-glyoxylate transaminase / serine-pyruvate transaminase: VCLMA_A0350.
- Glycine <=> Ammonia. Glycine + Tetrahydrofolate + NAD+ <=> 5,10-Methylenetetrahydrofolate + Ammonia + CO2 + NADH + H+ (R01221, EC 1.4.1.27). Catalysed by dihydrolipoyl dehydrogenase: VCLMA_A2116, VCLMA_A2333; glycine cleavage system H protein: VCLMA_B0246.
- Uridine <=> alpha-D-Ribose 1-phosphate. Uridine + Orthophosphate <=> Uracil + alpha-D-Ribose 1-phosphate (R01876, EC 2.4.2.2, 2.4.2.3). Catalysed by uridine phosphorylase: VCLMA_A0889, VCLMA_B0119; purine/pyrimidine-nucleoside phosphorylase: VCLMA_B0725.
- UDP-glucose <=> UDP-glucuronate. UDP-glucose + H2O + 2 NAD+ <=> UDP-glucuronate + 2 NADH + 2 H+ (R00286, EC 1.1.1.22). Catalysed by UDPglucose 6-dehydrogenase: VCLMA_B0561.
- 5-Carboxy-2-pentenoyl-CoA <=> (3S)-3-Hydroxyadipyl-CoA. 5-Carboxy-2-pentenoyl-CoA + H2O <=> (3S)-3-Hydroxyadipyl-CoA (R06942, EC 4.2.1.17). Catalysed by 3-hydroxyacyl-CoA dehydrogenase / enoyl-CoA hydratase / 3-hydroxybutyryl-CoA epimerase: VCLMA_A0903; 3-hydroxyacyl-CoA dehydrogenase / enoyl-CoA hydratase / 3-hydroxybutyryl-CoA epimerase / enoyl-CoA isomerase: VCLMA_A2448.
- (3S)-3-Hydroxyadipyl-CoA <=> 3-Oxoadipyl-CoA. (3S)-3-Hydroxyadipyl-CoA + NAD+ <=> 3-Oxoadipyl-CoA + NADH + H+ (R06941, EC 1.1.1.35). Catalysed by 3-hydroxyacyl-CoA dehydrogenase / enoyl-CoA hydratase / 3-hydroxybutyryl-CoA epimerase: VCLMA_A0903; 3-hydroxyacyl-CoA dehydrogenase / enoyl-CoA hydratase / 3-hydroxybutyryl-CoA epimerase / enoyl-CoA isomerase: VCLMA_A2448.
- 3-Oxoadipyl-CoA <=> Succinyl-CoA. Succinyl-CoA + Acetyl-CoA <=> CoA + 3-Oxoadipyl-CoA (R00829, EC 2.3.1.16). Catalysed by acetyl-CoA acyltransferase: VCLMA_A0902, VCLMA_A2449.
- Coproporphyrin III <=> Fe-coproporphyrin III. Fe-coproporphyrin III + 2 H+ <=> Coproporphyrin III + Fe2+ (R11329, EC 4.99.1.9). Catalysed by protoporphyrin/coproporphyrin ferrochelatase: VCLMA_A0845.
- L-Leucine <=> 4-Methyl-2-oxopentanoate. L-Leucine + 2-Oxoglutarate <=> 4-Methyl-2-oxopentanoate + L-Glutamate (R01090, EC 2.6.1.42). Catalysed by branched-chain amino acid aminotransferase: ilv4.
- Oxaloacetate <=> L-Aspartate. L-Aspartate + 2-Oxoglutarate <=> Oxaloacetate + L-Glutamate (R00355, EC 2.6.1.1). Catalysed by aspartate aminotransferase: VCLMA_B0312.
- Pyruvate <=> L-Alanine. L-Alanine + 2-Oxoglutarate <=> Pyruvate + L-Glutamate (R00258, EC 2.6.1.2). Catalysed by alanine-synthesizing transaminase: VCLMA_A1718.
- N-Acetyl-L-citrulline <=> L-Citrulline. N-Acetyl-L-citrulline + H2O <=> Acetate + L-Citrulline (R09107, EC 3.5.1.16). Catalysed by acetylornithine deacetylase: VCLMA_A2339.
- Anthraniloyl-CoA <=> 2-Methylquinolin-4-ol. Anthraniloyl-CoA + 2 Malonyl-CoA <=> 2-Methylquinolin-4-ol + 3 CO2 + 3 CoA (R12049, EC 2.3.1.-). Catalysed by acyl carrier protein: VCLMA_A1759.
- Indoleglycerol phosphate <=> Indole. Indoleglycerol phosphate <=> Indole + D-Glyceraldehyde 3-phosphate (R02340, EC 4.2.1.20). Catalysed by tryptophan synthase alpha chain: VCLMA_A1022; tryptophan synthase beta chain: VCLMA_A1023.
- Acetate <=> Acetyl phosphate. ATP + Acetate <=> ADP + Acetyl phosphate (R00315, EC 2.7.2.1). Catalysed by acetate kinase: VCLMA_B0207.
- Acetate <=> Acetyl-CoA. ATP + Acetate + CoA <=> AMP + Diphosphate + Acetyl-CoA (R00235, EC 6.2.1.1). Catalysed by acetyl-CoA synthetase: VCLMA_A0262.
- 5,10-Methylenetetrahydrofolate <=> 5-Methyltetrahydrofolate. 5-Methyltetrahydrofolate + NAD+ <=> 5,10-Methylenetetrahydrofolate + NADH + H+ (R07168, EC 1.5.1.54). Catalysed by methylenetetrahydrofolate reductase (NADH): VCLMA_A2376.
- L-Lysine <=> Cadaverine. L-Lysine <=> Cadaverine + CO2 (R00462, EC 4.1.1.18). Catalysed by lysine decarboxylase: VCLMA_A0246.
- Thiamin monophosphate <=> Thiamine. Thiamin monophosphate + H2O <=> Thiamine + Orthophosphate (R02135, EC 3.1.3.100). Catalysed by ribosome biogenesis GTPase / thiamine phosphate phosphatase: VCLMA_A0299.
- L-Threonine <=> 2-Oxobutanoate. L-Threonine <=> 2-Oxobutanoate + Ammonia (R00996, EC 4.3.1.19). Catalysed by threonine dehydratase: VCLMA_A0025.
- (Gal)1 (GlcNAc)2 (S)1 <=> (Gal)1 (GlcNAc)1 (S)1. G13074 + H2O <=> G01391 + N-Acetyl-D-glucosamine (R07809, EC 3.2.1.52). Catalysed by hexosaminidase: VCLMA_A0534, VCLMA_A1942.
- (Gal)1 (GlcNAc)2 (S)2 <=> (Gal)1 (GlcNAc)1 (S)1. G13073 + H2O <=> G01391 + N-Acetyl-D-glucosamine 6-sulfate (R07810, EC 3.2.1.52). Catalysed by hexosaminidase: VCLMA_A0534, VCLMA_A1942.
- 7,8-Dihydroneopterin 3'-triphosphate <=> 6-Pyruvoyltetrahydropterin. 7,8-Dihydroneopterin 3'-triphosphate <=> 6-Pyruvoyltetrahydropterin + Triphosphate (R04286, EC 4.2.3.12). Catalysed by 6-pyruvoyltetrahydropterin/6-carboxytetrahydropterin synthase: VCLMA_A1141.
- N-Acetyl-D-mannosamine <=> N-Acetyl-D-mannosamine 6-phosphate. ATP + N-Acetyl-D-mannosamine <=> ADP + N-Acetyl-D-mannosamine 6-phosphate (R02705, EC 2.7.1.60). Catalysed by N-acylmannosamine kinase: VCLMA_A1543, VCLMA_A1553.
- Ammonia <=> L-Glutamine. ATP + L-Glutamate + Ammonia <=> ADP + Orthophosphate + L-Glutamine (R00253, EC 6.3.1.2). Catalysed by glutamine synthetase: VCLMA_A2436.
- (2R)-3-Sulfolactate <=> 3-Sulfopyruvate. (2R)-3-Sulfolactate + NAD+ <=> 3-Sulfopyruvate + NADH + H+ (R07136, EC 1.1.1.37). Catalysed by malate dehydrogenase: VCLMA_A0390.
- Reduced FMN <=> FMN. Reduced FMN + NAD+ <=> FMN + NADH + H+ (R05705, EC 1.5.1.41). Catalysed by NAD(P)H-flavin reductase: VCLMA_A0274.
- 5-Carboxymethyl-2-hydroxymuconate <=> 5-Carboxy-2-oxohept-3-enedioate (R04379, EC 5.3.3.10). Catalysed by 5-carboxymethyl-2-hydroxymuconate isomerase: VCLMA_A2359.
- 1-Dephospho-KDO2-lipid A <=> 1-PEtN-KDO2-lipid A. Phosphatidylethanolamine + 1-Dephospho-KDO2-lipid A <=> Diacylglycerol + 1-PEtN-KDO2-lipid A (R12202, EC 2.7.8.43). Catalysed by lipid A ethanolaminephosphotransferase: VCLMA_B0849.
- 4'-Dephosphorylated 1-PEtN-KDO-lipid A <=> H. pylori KDO-lipid A. 4'-Dephosphorylated 1-PEtN-KDO-lipid A + H2O <=> H. pylori KDO-lipid A + (R)-3-(Tetradecanoyloxy)hexadecanoic acid (R12204, EC 3.1.1.-). Catalysed by lipid A 3-O-deacylase: VCLMA_A1616.
